One subsystem of AGORA2 Staphylococcus aureus M0029, a genome-scale metabolic model of Staphylococcus aureus M0029, version 2.01: 3 reactions and 3 genes.

1. L-arabinitol:NADP oxidoreductase, EC 1.1.1.21
   L-arabinitol + NADP+ ⇌ L-arabinose + H+ + NADPH  (cytosol)
   Genes: SWE_RS05065 or SWE_RS10240

2. L-ribulose-5-phosphate 3-epimerase, EC 5.1.3.22, 5.-.-.-
   L-Ribulose 5-phosphate ⇌ L-Xylulose 5-phosphate  (cytosol)
   Genes: 1157005.3.677_38.peg

3. UDPglucoseNAD+ oxidoreductase, EC 1.1.1.22
   H2O + 2 NAD+ + UDPglucose ⇌ 3 H+ + 2 NADH + UDP-D-glucuronate  (cytosol)

Genes: SWE_RS05065, SWE_RS10240, 1157005.3.677_38.peg

Subsystem: Pentose and glucuronate interconversions